GCA_000011065.1 (dienerlab/2026_strain_course): guanosine nucleotides degradation III
Organism: an organism or community that the file does not name
26 reactions and 3 genes.

1. Adenosine 5'-monophosphate phosphohydrolase, EC 3.1.3.5
   H2O + AMP => Phosphate + Adenosine  (cytosol)
   Genes: AE015928_1_4108
   KEGG R00183; MetaNetX MNXR102037

2. Adenosine:phosphate alpha-D-ribosyltransferase, EC 2.4.2.1
   Phosphate + Adenosine <=> Adenine + Ribose 1-phosphate  (cytosol)
   Genes: AE015928_1_1929 or AE015928_1_4502
   KEGG R01561; MetaNetX MNXR103343

3. Deoxyadenosine:orthophosphate ribosyltransferase, EC 2.4.2.1
   Phosphate + Deoxyadenosine <=> Adenine + deoxyribose-1-phosphate  (cytosol)
   Genes: AE015928_1_1929 or AE015928_1_4502
   KEGG R02557; MetaNetX MNXR103344

4. Deoxyguanosine:orthophosphate ribosyltransferase, EC 2.4.2.1
   Phosphate + Deoxyguanosine <=> Guanine + deoxyribose-1-phosphate  (cytosol)
   Genes: AE015928_1_1929 or AE015928_1_4502
   KEGG R01969; MetaNetX MNXR103346

5. guanosine:phosphate alpha-D-ribosyltransferase, EC 2.4.2.1
   Phosphate + Guanosine <=> Ribose 1-phosphate + Guanine  (cytosol)
   Genes: AE015928_1_1929 or AE015928_1_4502
   KEGG R02147; MetaNetX MNXR103345

6. inosine:phosphate alpha-D-ribosyltransferase, EC 2.4.2.1
   Phosphate + Inosine <=> Ribose 1-phosphate + HYXN  (cytosol)
   Genes: AE015928_1_1929 or AE015928_1_4502
   KEGG R01863; MetaNetX MNXR103347

7. Deoxyinosine:orthophosphate ribosyltransferase, EC 2.4.2.1
   Phosphate + Deoxyinosine <=> HYXN + deoxyribose-1-phosphate  (cytosol)
   Genes: AE015928_1_1929 or AE015928_1_4502
   KEGG R02748; MetaNetX MNXR103348

8. deoxyuridine:orthophosphate 2-deoxy-D-ribosyltransferase, EC 2.4.2.1
   Phosphate + Deoxyuridine <=> Uracil + deoxyribose-1-phosphate  (cytosol)
   Genes: AE015928_1_1929 or AE015928_1_4502
   KEGG R02484; MetaNetX MNXR97818

9. purine-nucleoside:phosphate ribosyltransferase, EC 2.4.2.1
   Phosphate + Nebularine <=> Ribose 1-phosphate + Purine  (cytosol)
   Genes: AE015928_1_1929 or AE015928_1_4502
   KEGG R08368; MetaNetX MNXR103350

10. Cytidine-5'-monophosphate phosphohydrolase, EC 3.1.3.5
   H2O + CMP => Phosphate + Cytidine  (cytosol)
   Genes: AE015928_1_4108
   KEGG R00511; MetaNetX MNXR102034

11. Uridine 5'-monophosphate phosphohydrolase, EC 3.1.3.5
   H2O + UMP => Phosphate + Uridine  (cytosol)
   Genes: AE015928_1_4108
   KEGG R00963; MetaNetX MNXR102032

12. Inosine 5'-monophosphate phosphohydrolase, EC 3.1.3.5
   H2O + IMP => Phosphate + Inosine  (cytosol)
   Genes: AE015928_1_4108
   KEGG R01126; MetaNetX MNXR102030

13. Guanosine 5'-monophosphate phosphohydrolase, EC 3.1.3.5
   H2O + GMP => Phosphate + Guanosine  (cytosol)
   Genes: AE015928_1_4108
   KEGG R01227; MetaNetX MNXR100381

14. Thymidylate 5'-phosphohydrolase, EC 3.1.3.5
   H2O + dTMP => Phosphate + Thymidine  (cytosol)
   Genes: AE015928_1_4108
   KEGG R01569; MetaNetX MNXR102035

15. 2'-Deoxycytidine 5'-monophosphate phosphohydrolase, EC 3.1.3.5
   H2O + dCMP => Phosphate + Deoxycytidine  (cytosol)
   Genes: AE015928_1_4108
   KEGG R01664; MetaNetX MNXR102033

16. 2'-Deoxyguanosine 5'-monophosphate phosphohydrolase, EC 3.1.3.5
   H2O + dGMP => Phosphate + Deoxyguanosine  (cytosol)
   Genes: AE015928_1_4108
   KEGG R01968; MetaNetX MNXR102038

17. 2'-Deoxyadenosine 5'-monophosphate phosphohydrolase, EC 3.1.3.5
   H2O + dAMP => Phosphate + Deoxyadenosine  (cytosol)
   Genes: AE015928_1_4108
   KEGG R02088; MetaNetX MNXR102036

18. 2'-Deoxyuridine 5'-monophosphate phosphohydrolase, EC 3.1.3.5
   H2O + dUMP => Phosphate + Deoxyuridine  (cytosol)
   Genes: AE015928_1_4108
   KEGG R02102; MetaNetX MNXR102028

19. Nicotinamide ribonucleotide phosphohydrolase, EC 3.1.3.5
   H2O + Nicotinamide ribonucleotide => Phosphate + N-Ribosylnicotinamide  (cytosol)
   Genes: AE015928_1_4108
   KEGG R02323; MetaNetX MNXR101970

20. N-Ribosylnicotinamide:orthophosphate ribosyltransferase, EC 2.4.2.1
   Phosphate + N-Ribosylnicotinamide => H+ + Ribose 1-phosphate + Nicotinamide  (cytosol)
   Genes: AE015928_1_1929 or AE015928_1_4502
   KEGG R02294; MetaNetX MNXR103048

21. Xanthosine 5'-phosphate phosphohydrolase, EC 3.1.3.5
   H2O + XMP => Phosphate + Xanthosine  (cytosol)
   Genes: AE015928_1_4108
   KEGG R02719; MetaNetX MNXR102029

22. Xanthosine:orthophosphate ribosyltransferase, EC 2.4.2.1
   Phosphate + Xanthosine => Ribose 1-phosphate + XAN  (cytosol)
   Genes: AE015928_1_1929 or AE015928_1_4502
   KEGG R02297; MetaNetX MNXR103349

23. Nicotinate D-ribonucleotide phosphohydrolase, EC 3.1.3.5
   H2O + Nicotinate ribonucleotide => Phosphate + Nicotinate D-ribonucleoside  (cytosol)
   Genes: AE015928_1_4108
   KEGG R03346; MetaNetX MNXR102027

24. Nicotinate D-ribonucleoside:orthophosphate ribosyltransferase, EC 2.4.2.1
   Phosphate + Nicotinate D-ribonucleoside => H+ + Ribose 1-phosphate + Niacin  (cytosol)
   Genes: AE015928_1_1929 or AE015928_1_4502
   KEGG R02295; MetaNetX MNXR102011

25. 5'-ribonucleotide phosphohydrolase, EC 3.1.3.5
   H2O + 5'-Ribonucleotide => H+ + Phosphate + Ribonucleoside  (cytosol)
   Genes: AE015928_1_4108
   KEGG R07297; MetaNetX MNXR110972

26. 5'-nucleotidase (dIMP), EC 3.1.3.5
   H2O + dIMP => Phosphate + Deoxyinosine  (cytosol)
   Genes: AE015928_1_4108